One subsystem of Roseibacterium-elongatum (paromita98/RECONSTRUCTION-OF-GENOME-SCALE-METABOLIC-MODEL), a genome-scale metabolic model of Roseicyclus elongatus: 3 reactions and 4 genes.

reaction | equation | compartment | EC | gene rule | PMID
2-oxo-5-Guanidinopentanoate carboxy-lyase | H+ + 2-Oxo-5-guanidinopentanoate -> CO2 + 4-Guanidinobutanal | cytosol | 4.1.1.75 | - | -
4-Guanidinobutanal:NAD+ 1-oxidoreductase | H2O + NAD + 4-Guanidinobutanal <-> 2 H+ + NADH + 4-Guanidinobutanoate | cytosol | 1.2.1.54 | NZ_CP004372_1_2198513_2197098 or NZ_CP004372_1_561563_560139 or NZ_CP004372_1_776143_774692 | -
4-Guanidinobutanoate amidinohydrolase | H2O + 4-Guanidinobutanoate -> Urea + GABA | cytosol | 3.5.3.7 | NZ_CP004372_1_2921639_2920692 | -

Subsystem: L-arginine degradation VIII (arginine oxidase pathway)